One subsystem of 568813.3 (emmamglass/PATHGENN), a genome-scale metabolic model of Streptococcus suis SC84: 6 reactions and 12 genes.
The model file names no subsystems; reactions are grouped by the subsystem or pathway that their identifiers have in BiGG, VMH, KEGG or MetaCyc, so a group may be only a fragment of its pathway.
Identifiers like bco:Bcell_4192 are KEGG genes, often of other species, which seem to stand in for this genome's matching genes.

reaction | equation | compartment | EC | gene rule | PMID
5-amino-6-(5-phosphoribitylamino)uracil phosphatase | 5-Amino-6--5-phosphoribitylaminouracil + H2O -> 4--1-D-Ribitylamino-5-aminouracil + Phosphate | cytosol | 3.1.3.-, 3.1.3.104 | bco:Bcell_4192 or bcl:ABC2088 or vig:BKP57_17365 or ssb:SSUBM407_1656 or nge:Natgr_0733 or pul:NT08PM_2037 or bson:S101395_04515 or erm:EYR00_04730 or spat:A0O21_04235 | -
2,5-Diamino-6-hydroxy-4-(5-phosphoribosylamino)-pyrimidine 2-aminohydrolase | 2,5-Diamino-6-(5'-phosphoribosylamino)-4-pyrimidineone + H2O + H+ -> 5-Amino-6--5-phosphoribosylaminouracil + NH3 | cytosol | 3.5.4.26 | arm:ART_0283 | -
5-Amino-6-(5-Phosphoribitylamino)Uracil:Nadp+ 1'-Oxidoreductase | NADP + 5-Amino-6--5-phosphoribitylaminouracil <-> NADPH + H+ + 5-Amino-6--5-phosphoribosylaminouracil | cytosol | 1.1.1.193 | arm:ART_0283 | -
ATP:riboflavin 5'-phosphotransferase | ATP + Riboflavin <-> ADP + FMN | cytosol | 2.7.1.26 | sbr:SY1_23010 or ssv:SSU98_1123 | -
ATP:FMN adenylyltransferase | ATP + FMN -> PPi + FAD | cytosol | 2.7.7.2 | sbr:SY1_23010 or ssv:SSU98_1123 | -
Fmn Hydrolase | H2O + FMN -> Phosphate + H+ + Riboflavin | cytosol | 3.1.3.-, 3.1.3.102, 3.1.3.2 | nge:Natgr_0733 or pul:NT08PM_2037 or erm:EYR00_04730 or spat:A0O21_04235 | -

Subsystem: Riboflavin metabolism